Path2Models BMID000000141133: Pantothenate and CoA biosynthesis
Organism: Nitrosococcus halophilus (strain Nc4)
20 reactions and 28 genes.
The model assigns no subsystems; reactions are grouped by the KEGG pathway of their KEGG reaction, so a group may be only a fragment of its pathway. Arrows are two-way because the pipeline did not curate directions.

1. pyruvate:pyruvate acetaldehydetransferase (decarboxylating) (MNXR392_i), EC 2.2.1.6, 4.1.3.18
   H(+) + 2 pyruvate <-> CO(2) + 2-acetyllactate  (intracellular)
   Genes: Nhal_0655 or Nhal_0656 or Nhal_1401 or MetaCyc_GHH2_664_MONOMER
   KEGG R00006, R00226

2. 2,3-Dihydroxy-3-methylbutanoate:NADP+ oxidoreductase (isomerizing) (MNXR3145_i), EC 1.1.1.86
   H(+) + 2-acetyllactate + NADPH <-> NADP(+) + 2,3-dihydroxy-3-methylbutanoate  (intracellular)
   Genes: Nhal_0657 or MetaCyc_GHH2_665_MONOMER
   KEGG R03051, R04439

3. 2,3-Dihydroxy-3-methylbutanoate hydro-lyase (MNXR1535_i), EC 4.2.1.9
   2,3-dihydroxy-3-methylbutanoate <-> H2O + 3-methyl-2-oxobutanoate  (intracellular)
   Genes: Nhal_3274 or MetaCyc_GHH2_3321_MONOMER
   KEGG R01209, R04441

4. L-Valine:2-oxoglutarate aminotransferase (MNXR32586_i), EC 2.6.1.42, 2.6.1.6
   3-methyl-2-oxobutanoate + L-glutamate <-> L-valine zwitterion + 2-oxoglutarate  (intracellular)
   Genes: Nhal_0174 or Nhal_1214 or MetaCyc_GHH2_177_MONOMER
   KEGG R01214

5. 5,10-Methylenetetrahydrofolate:3-methyl-2-oxobutanoate hydroxymethyltransferase (MNXR3626_i), EC 2.1.2.11
   (6R)-5,10-methylenetetrahydrofolate + H2O + 3-methyl-2-oxobutanoate <-> (6S)-5,6,7,8-tetrahydrofolate + 2-dehydropantoate  (intracellular)
   Genes: Nhal_1072 or MetaCyc_GHH2_1089_MONOMER
   KEGG R01226

6. (R)-Pantoate:NADP+ 2-oxidoreductase (MNXR1788_i), EC 1.1.1.169
   H(+) + NADPH + 2-dehydropantoate <-> NADP(+) + (R)-pantoate  (intracellular)
   KEGG R02472

7. (R)-Pantoate:beta-alanine ligase (AMP-forming) (MNXR4088_i), EC 6.3.2.1
   H(+) + diphosphate(3-) + AMP + (R)-pantothenate <-> beta-alanine zwitterion + ATP + (R)-pantoate  (intracellular)
   Genes: Nhal_1073 or MetaCyc_GHH2_1090_MONOMER
   KEGG R02473

8. L-aspartate 1-carboxy-lyase (beta-alanine-forming) (MNXR855_i), EC 4.1.1.11, 4.1.1.15
   H(+) + L-aspartate(1-) <-> CO(2) + beta-alanine zwitterion  (intracellular)
   Genes: Nhal_1074 or MetaCyc_GHH2_1091_MONOMER
   KEGG R00489

9. Pantothenate amidohydrolase (MNXR6078_i), EC 3.5.1.22
   H2O + (R)-pantothenate <-> beta-alanine zwitterion + (R)-pantoate  (intracellular)
   Genes: Nhal_1073
   KEGG R02474

10. N-[(R)-4'-Phosphopantothenoyl]-L-cysteine carboxy-lyase (MNXR4382_i), EC 4.1.1.36
   H(+) + N-[(R)-4-phosphonatopantothenoyl]-L-cysteinate <-> CO(2) + D-pantetheine 4'-phosphate  (intracellular)
   Genes: Nhal_3804 or MetaCyc_GHH2_3856_MONOMER
   KEGG R03269

11. ATP:pantothenate 4'-phosphotransferase (MNXR5843_i), EC 2.7.1.33, 2.7.1.34
   H(+) + D-pantetheine 4'-phosphate + ADP <-> pantetheine + ATP  (intracellular)
   Genes: Nhal_2647
   KEGG R02971

12. ATP:pantetheine-4'-phosphate adenylyltransferase (MNXR4514_i), EC 2.7.7.3
   H(+) + ATP + D-pantetheine 4'-phosphate <-> diphosphate(3-) + 3'-dephospho-CoA(2-)  (intracellular)
   Genes: Nhal_2206 or MetaCyc_GHH2_2237_MONOMER
   KEGG R03035

13. ATP:dephospho-CoA 3'-phosphotransferase (MNXR1772_i), EC 2.7.1.24
   H(+) + CoA + ADP <-> ATP + 3'-dephospho-CoA(2-)  (intracellular)
   Genes: Nhal_3850 or MetaCyc_GHH2_3902_MONOMER
   KEGG R00130

14. Dephospho-CoA nucleotidohydrolase (MNXR1773_i), EC 3.6.1.9
   H2O + 3'-dephospho-CoA(2-) <-> 2 H(+) + AMP + D-pantetheine 4'-phosphate  (intracellular)
   Genes: Nhal_2206
   KEGG R03036

15. [Acyl-carrier-protein] 4'-pantetheine-phosphohydrolase (MNXR35616_i), EC 3.1.4.14
   H2O + holo-[acyl-carrier protein] <-> apo-[acyl-carrier protein] + D-pantetheine 4'-phosphate  (intracellular)
   KEGG R01623

16. CoA:apo-[acyl-carrier-protein] pantetheinephosphotransferase (MNXR35618_i), EC 2.7.8.-, 2.7.8.7
   CoA + apo-[acyl-carrier protein] <-> adenosine 3',5'-bisphosphate + holo-[acyl-carrier protein]  (intracellular)
   Genes: Nhal_2440 or MetaCyc_GHH2_1815_MONOMER or MetaCyc_GHH2_2476_MONOMER
   KEGG R01625

17. (R)-4'-Phosphopantothenate:L-cysteine ligase (MNXR4401_i), EC 6.3.2.5
   H(+) + diphosphate(3-) + AMP + N-[(R)-4-phosphonatopantothenoyl]-L-cysteinate <-> ATP + (R)-4'-phosphopantothenate + L-cysteine zwitterion  (intracellular)
   Genes: Nhal_3804
   KEGG R04230

18. (R)-4'-Phosphopantothenate:L-cysteine ligase (MNXR4400_i), EC 6.3.2.5
   (R)-4'-phosphopantothenate + L-cysteine zwitterion + CTP(3-) <-> H(+) + diphosphate(3-) + CMP + N-[(R)-4-phosphonatopantothenoyl]-L-cysteinate  (intracellular)
   Genes: Nhal_3804 or MetaCyc_GHH2_3856_MONOMER
   KEGG R04231

19. ATP:pantothenate 4'-phosphotransferase (MNXR15661_i), EC 2.7.1.33
   H(+) + N-[(R)-4-phosphonatopantothenoyl]-L-cysteinate + ADP <-> ATP + N-[(R)-pantothenoyl]-L-cysteinate  (intracellular)
   Genes: Nhal_2647
   KEGG R04391

20. ATP:pantothenate 4'-phosphotransferase (MNXR4362_i), EC 2.7.1.33
   H(+) + (R)-4'-phosphopantothenate + ADP <-> ATP + (R)-pantothenate  (intracellular)
   Genes: Nhal_2647 or MetaCyc_GHH2_2683_MONOMER
   KEGG R03018

Genes: Nhal_0174, Nhal_1214, MetaCyc_GHH2_177_MONOMER, Nhal_3274, MetaCyc_GHH2_3321_MONOMER, Nhal_0655, Nhal_0656, Nhal_1401, MetaCyc_GHH2_664_MONOMER, Nhal_1073, MetaCyc_GHH2_1090_MONOMER, Nhal_1074, MetaCyc_GHH2_1091_MONOMER, Nhal_3850, MetaCyc_GHH2_3902_MONOMER, Nhal_2440, MetaCyc_GHH2_1815_MONOMER, MetaCyc_GHH2_2476_MONOMER, Nhal_2647, Nhal_3804, MetaCyc_GHH2_3856_MONOMER, MetaCyc_GHH2_2683_MONOMER, Nhal_1072, MetaCyc_GHH2_1089_MONOMER, Nhal_0657, MetaCyc_GHH2_665_MONOMER, Nhal_2206, MetaCyc_GHH2_2237_MONOMER